Transport, extracellular in an organism or community that the file does not name
Subsystem of SRR9222056.asm1 (Gibbons-Lab/2021_microbiome_course_data), a genome-scale metabolic model of an organism or community that the file does not name. It holds 54 reactions and 43 genes.
The model file names no subsystems; reactions are grouped by the subsystem or pathway that their identifiers have in BiGG, VMH, KEGG or MetaCyc, so a group may be only a fragment of its pathway.

- L Arabinitol [extracellular space] <=> L Arabinitol [cytosol]. L arabinitol transport via passive diffusion, no gene assigned. MetaNetX MNXR95190.
- Acetaldehyde [extracellular space] <=> Acetaldehyde [cytosol]. Acetaldehyde reversible transport, spontaneous (no gene). MetaNetX MNXR95212.
- N-Acetyl-D-mannosamine [extracellular space] + Phosphoenolpyruvate [cytosol] => N-Acetyl-D-mannosamine 6-phosphate [cytosol] + Pyruvate [cytosol]. N-acetyl-D-mannosamine transport via PTS, encoded by k79_134_73 or (k79_108_73 and k79_108_74). MetaNetX MNXR95275.
- N-Acetylneuraminate [extracellular space] + H+ [extracellular space] => N-Acetylneuraminate [cytosol] + H+ [cytosol]. N-acetylneuraminate proton symport, encoded by k79_158_44. Rhea 28987, 28988; MetaNetX MNXR95291.
- L-Alanine [extracellular space] + H+ [extracellular space] => L-Alanine [cytosol] + H+ [cytosol]. L alanine reversible transport via proton symport, encoded by k79_55_52 or k79_86_37. Rhea 29443, 29444; MetaNetX MNXR95704.
- L-Alanine [extracellular space] + Sodium [extracellular space] => L-Alanine [cytosol] + Sodium [cytosol]. Alanine-Sodium symporter, encoded by k79_140_78 or k79_55_52 or k79_79_122 or k79_86_37. Rhea 29283, 29284; MetaNetX MNXR95692.
- L-Asparagine [extracellular space] + Sodium [extracellular space] => L-Asparagine [cytosol] + Sodium [cytosol]. L-asparagine transport in via sodium symport, encoded by k79_140_78 or k79_79_122. MetaNetX MNXR96057.
- Benzoate [extracellular space] <=> Benzoate [cytosol]. Benzoate transport (diffusion), spontaneous (no gene). Rhea 32811, 32812; MetaNetX MNXR96370.
- ATP [cytosol] + 2 Calcium [cytosol] + H2O [cytosol] => ADP [cytosol] + 2 Calcium [extracellular space] + H+ [extracellular space] + Phosphate [cytosol]. CAATPS, encoded by k79_21_89. MetaNetX MNXR96438.
- CO2 [extracellular space] <=> CO2 [cytosol]. CO2 transporter via diffusion, spontaneous (no gene). MetaNetX MNXR96810.
- L-Cysteine [extracellular space] + H+ [extracellular space] => L-Cysteine [cytosol] + H+ [cytosol]. L cysteine reversible transport via proton symport, encoded by k79_55_57. MetaNetX MNXR97027.
- Cytidine [extracellular space] + Sodium [extracellular space] => Cytidine [cytosol] + Sodium [cytosol]. Cytidine transport in via sodium symport, encoded by k79_125_162. MetaNetX MNXR97045.
- Deoxyadenosine [extracellular space] + H+ [extracellular space] => Deoxyadenosine [cytosol] + H+ [cytosol]. Deoxyadenosine transport in via proton symport, encoded by k79_125_162. Rhea 29979, 29980; MetaNetX MNXR97080.
- Deoxycytidine [extracellular space] + H+ [extracellular space] => Deoxycytidine [cytosol] + H+ [cytosol]. Deoxycytidine transport in via proton symport, encoded by k79_125_162. Rhea 29975, 29976; MetaNetX MNXR97209.
- Deoxyguanosine [extracellular space] + H+ [extracellular space] => Deoxyguanosine [cytosol] + H+ [cytosol]. Deoxyguanosine transport in via proton symport, encoded by k79_125_162. MetaNetX MNXR97325.
- Deoxyinosine [extracellular space] + H+ [extracellular space] => Deoxyinosine [cytosol] + H+ [cytosol]. Deoxyinosine transport in via proton symport, encoded by k79_125_162. Rhea 29971, 29972; MetaNetX MNXR97465.
- ATP [cytosol] + Deoxyribose [extracellular space] + H2O [cytosol] => ADP [cytosol] + Deoxyribose [cytosol] + H+ [cytosol] + Phosphate [cytosol]. Deoxyribose transport via ABC system, encoded by k79_10_28. MetaNetX MNXR97782.
- Deoxyuridine [extracellular space] + H+ [extracellular space] => Deoxyuridine [cytosol] + H+ [cytosol]. Deoxyuridine transport in via proton symport, encoded by k79_125_162. Rhea 29967, 29968; MetaNetX MNXR97820.
- Ethanolamine [extracellular space] <=> Ethanolamine [cytosol]. Ethanolamine transport via diffusion  extracellular, encoded by k79_55_30. Rhea 32747, 32748; MetaNetX MNXR97974.
- Fe2+ [extracellular space] => Fe2+ [cytosol]. Iron  II  transport, encoded by k79_103_70 or k79_125_148 or k79_134_79 or k79_33_2 or k79_33_3 or k79_33_4 or k79_55_62. Rhea 28486, 28487; MetaNetX MNXR99505.
- N-Formimidoyl-L-glutamate [cytosol] <=> N-Formimidoyl-L-glutamate [extracellular space]. Transport of N-Formimidoyl-L-Glutamate, no gene assigned.
- Formate [cytosol] => Formate [extracellular space]. Formate transport via diffusion, encoded by k79_79_103. Rhea 29679, 29680; MetaNetX MNXR99620.
- D-Fructose [extracellular space] + Phosphoenolpyruvate [cytosol] => D-Fructose 6-phosphate [cytosol] + Pyruvate [cytosol]. Fructose transport via PEP:Pyr PTS (f6p generating), encoded by k79_147_30 or k79_163_30 or k79_86_79 or (k79_39_28 and k79_39_29) or (k79_86_78 and k79_86_80) or (k79_86_79 and k79_86_80) or (k79_86_78 and k79_86_79 and k79_86_80). MetaNetX MNXR99662.
- Fumarate [extracellular space] + 2 H+ [extracellular space] => Fumarate [cytosol] + 2 H+ [cytosol]. Fumarate transport via proton symport (2 H), encoded by k79_55_57. Rhea 29331, 29332; MetaNetX MNXR99711.
- Glycolaldehyde [extracellular space] <=> Glycolaldehyde [cytosol]. Glycoaldehydye reversible transport, no gene assigned. MetaNetX MNXR100061.
- Glycolate [extracellular space] <=> Glycolate [cytosol]. Glycolate transport via diffusion, no gene assigned. Rhea 29447, 29448; MetaNetX MNXR100333.
- Glycine [extracellular space] + H+ [extracellular space] => Glycine [cytosol] + H+ [cytosol]. Glycine reversible transport via proton symport, encoded by k79_55_52 or k79_86_37. Rhea 28899, 28900; MetaNetX MNXR100368.
- Glycine [extracellular space] + Sodium [extracellular space] => Glycine [cytosol] + Sodium [cytosol]. Glycine transport via sodium symport, encoded by k79_140_78 or k79_55_52 or k79_79_122. MetaNetX MNXR100351.
- Guanine [extracellular space] <=> Guanine [cytosol]. Guanine transport, encoded by k79_134_67. MetaNetX MNXR100465.
- Guanine [extracellular space] + H+ [extracellular space] => Guanine [cytosol] + H+ [cytosol]. Guanine reversible transport via proton symport, encoded by k79_45_8. MetaNetX MNXR100466.
- H2O [extracellular space] <=> H2O [cytosol]. H2O transport via diffusion, spontaneous (no gene). Rhea 29667, 29668; MetaNetX MNXR98641.
- H+ [extracellular space] + Hypoxanthine [extracellular space] => H+ [cytosol] + Hypoxanthine [cytosol]. Hypoxanthine reversible transport via proton symport, encoded by k79_45_8. MetaNetX MNXR100748.
- H+ [extracellular space] + Potassium [extracellular space] => H+ [cytosol] + Potassium [cytosol]. Potassium reversible transport  via proton symport, encoded by k79_147_56 or (k79_125_93 and k79_85_3) or (k79_147_56 and k79_85_3). Rhea 28490, 28491; MetaNetX MNXR100951.
- ATP [cytosol] + H2O [cytosol] + Maltotetraose [extracellular space] => ADP [cytosol] + H+ [cytosol] + Maltotetraose [cytosol] + Phosphate [cytosol]. Maltotetraose transport via ABC system (EC 3.6.3), encoded by k79_99_2 and k79_99_3. MetaNetX MNXR101360.
- H+ [extracellular space] + Maltose [extracellular space] => H+ [cytosol] + Maltose [cytosol]. Maltose transport in via proton symport, encoded by k79_158_44. MetaNetX MNXR101365.
- 2 H+ [extracellular space] + L-Malate [extracellular space] => 2 H+ [cytosol] + L-Malate [cytosol]. Malate transport via proton symport (2 H), encoded by k79_55_57. Rhea 29339, 29340; MetaNetX MNXR101370.
- H+ [extracellular space] + D-Mannose [extracellular space] => H+ [cytosol] + D-Mannose [cytosol]. D mannose transport in via proton symport, encoded by k79_158_44. MetaNetX MNXR101403.
- H+ [extracellular space] + Sodium [cytosol] => H+ [cytosol] + Sodium [extracellular space]. Sodium proton antiporter  HNA is 11, encoded by k79_123_32 or k79_131_22 or k79_21_97 or k79_3_2. Rhea 29419, 29420; MetaNetX MNXR101803.
- Ammonium [extracellular space] <=> Ammonium [cytosol]. Ammonia reversible transport, encoded by k79_134_134. Rhea 28747, 28748; MetaNetX MNXR101950.
- NMN [extracellular space] => NMN [cytosol]. NMN permease, encoded by k79_150_2. Rhea 28482, 28483; MetaNetX MNXR101972.
- H+ [extracellular space] + NMN [extracellular space] => H+ [cytosol] + NMN [cytosol]. Nmntp, encoded by k79_150_2. MetaNetX MNXR101973.
- Nitric oxide [extracellular space] <=> Nitric oxide [cytosol]. NO transport (diffusion), no gene assigned. MetaNetX MNXR101998.
- Octadecenoate (n-C18:1) [extracellular space] <=> Octadecenoate (n-C18:1) [cytosol]. Octadecenoate  n C181  transport in via uniport, no gene assigned. Rhea 33655, 33656; MetaNetX MNXR99110.
- Phenylacetaldehyde [cytosol] <=> Phenylacetaldehyde [extracellular space]. Phenylacetaldehyde transport  extracellular, no gene assigned. MetaNetX MNXR102312.
- Protoheme [extracellular space] <=> Protoheme [cytosol]. Heme transport, no gene assigned. MetaNetX MNXR102625.
- Pyridoxine [extracellular space] <=> Pyridoxine [cytosol]. Pyridoxine transport via diffusion, no gene assigned. Rhea 28470, 28471; MetaNetX MNXR103364.
- H+ [extracellular space] + Spermidine [cytosol] => H+ [cytosol] + Spermidine [extracellular space]. Spermidine transport in via proton antiport, no gene assigned. Rhea 28735, 28736; MetaNetX MNXR104497.
- H+ [extracellular space] + Succinate [extracellular space] => H+ [cytosol] + Succinate [cytosol]. Succinate transport via proton symport, encoded by k79_55_57. MetaNetX MNXR104622.
- H+ [extracellular space] + Sucrose [extracellular space] => H+ [cytosol] + Sucrose [cytosol]. Sucrose transport in via proton symport, encoded by k79_158_44. MetaNetX MNXR104640.
- Sodium [extracellular space] + Thymidine [extracellular space] => Sodium [cytosol] + Thymidine [cytosol]. Thymidine transport in via sodium symport, encoded by k79_125_162. MetaNetX MNXR104819.
- Thymine [extracellular space] <=> Thymine [cytosol]. Thymine reversible transport via facilated diffusion, encoded by k79_134_67. MetaNetX MNXR104853.
- Uracil [extracellular space] <=> Uracil [cytosol]. Uracil transport via facilated diffusion, encoded by k79_134_67 or k79_45_24. Rhea 27318, 27319; MetaNetX MNXR105147.
- H+ [extracellular space] + Uridine [extracellular space] => H+ [cytosol] + Uridine [cytosol]. Uridine transport in via proton symport, encoded by k79_125_162. Rhea 29951, 29952; MetaNetX MNXR105166.
- D-Xylose [extracellular space] <=> D-Xylose [cytosol]. D xylose reversible transport, encoded by k79_130_30 or (k79_86_78 and k79_86_80). MetaNetX MNXR105270.

Genes: k79_134_73, k79_108_73, k79_108_74, k79_158_44, k79_55_52, k79_86_37, k79_140_78, k79_79_122, k79_21_89, k79_55_57, k79_125_162, k79_10_28, k79_55_30, k79_103_70, k79_125_148, k79_134_79, k79_33_2, k79_33_3, k79_33_4, k79_55_62, k79_79_103, k79_147_30, k79_163_30, k79_86_79, k79_39_28, k79_39_29, k79_86_78, k79_86_80, k79_134_67, k79_45_8, k79_147_56, k79_125_93, k79_85_3, k79_99_2, k79_99_3, k79_123_32, k79_131_22, k79_21_97, k79_3_2, k79_134_134, k79_150_2, k79_45_24, k79_130_30